Lactobacillus kefiri DSM 20587 = JCM 5818 (Tjmoutinho/Lactobacillus): Phenylalanine metabolism
Organism: Lentilactobacillus kefiri DSM 20587 = JCM 5818
4 reactions and 6 genes.
The model file names no subsystems; reactions are grouped by the subsystem or pathway that their identifiers have in BiGG, VMH, KEGG or MetaCyc, so a group may be only a fragment of its pathway.

1. 2-phenylacetamide amidohydrolase, EC 3.5.1.4
   H2O + H+ + 2-Phenylacetamide ⇌ NH3 + PACT  (cytosol)
   Genes: 1423764_._5_._peg_._881

2. acetaldehyde:NAD+ oxidoreductase (CoA-acetylating), EC 1.2.1.10
   NAD + CoA + Acetaldehyde ⇌ NADH + Acetyl-CoA + H+  (cytosol)
   Genes: 1423764_._5_._peg_._664

3. (S)-3-hydroxyacyl-CoA:NAD+ oxidoreductase, EC 1.1.1.157, 1.1.1.35
   NAD + 4 H+ + (3S)-3-Hydroxyadipyl-CoA ⇌ NADH + 3-Oxoadipyl-CoA  (cytosol)
   Genes: (1423764_._5_._peg_._127 or 1423764_._5_._peg_._701) or (1423764_._5_._peg_._127 or 1423764_._5_._peg_._701)

4. L-Phenylalanine:2-oxoglutarate aminotransferase, EC 2.6.1.1, 2.6.1.5, 2.6.1.57
   2-Oxoglutarate + L-Phenylalanine ⇌ L-Glutamate + Phenylpyruvate  (cytosol)
   Genes: 1423764_._5_._peg_._212 or 1423764_._5_._peg_._1392

Genes: 1423764_._5_._peg_._881, 1423764_._5_._peg_._664, 1423764_._5_._peg_._127, 1423764_._5_._peg_._701, 1423764_._5_._peg_._212, 1423764_._5_._peg_._1392